One subsystem of Lactobacillus salivarius strain JCM 1042 (Tjmoutinho/Lactobacillus), a genome-scale metabolic model of Ligilactobacillus salivarius: 7 reactions and 4 genes.
The model file names no subsystems; reactions are grouped by the subsystem or pathway that their identifiers have in BiGG, VMH, KEGG or MetaCyc, so a group may be only a fragment of its pathway.

- ATP + L-Lysine + UDP-N-acetylmuramoyl-L-alanyl-D-glutamate <-> ADP + Phosphate + H+ + UDP-N-acetylmuramoyl-L-alanyl-D-glutamyl-L-lysine in the cytosol. UDP-N-acetylmuramoyl-L-alanyl-D-glutamate:L-lysine gamma-ligase (ADP-forming) (EC 6.3.2.7), encoded by 1624__SBML_DOT6SBML_DOT__peg_._219.
- H2O + Bactoprenyl diphosphate -> Phosphate + 2 H+ + Undecaprenylphosphate in the cytosol. Undecaprenyl-diphosphate phosphohydrolase (EC 3.6.1.27), no gene assigned.
- Undecaprenylphosphate + UDPMurAc(oyl-L-Ala-D-gamma-Glu-L-Lys-D-Ala-D-Ala) <-> UMP + MurAc(oyl-L-Ala-D-gamma-Glu-L-Lys-D-Ala-D-Ala)-diphospho- undecaprenol in the cytosol. UDPMurAc(oyl-L-Ala-D-gamma-Glu-L-Lys-D-Ala-D-Ala):undecaprenyl-phosphate phospho-N-acetylmuramoyl-pentapeptide-transferase (EC 2.7.8.13), encoded by 1624__SBML_DOT6SBML_DOT__peg_._656.
- Undecaprenylphosphate + UDP-N-acetylmuramoyl-L-alanyl-D-glutamyl-6-carboxy-L-lysyl-D-alanyl- D-alanine <-> UMP + Undecaprenyl-diphospho-N-acetylmuramoyl-L-alanyl-D-glutamyl-meso-2-6-diaminopimeloyl-D-alanyl-D-alanine in the cytosol. UDP-N-acetylmuramoyl-L-alanyl-gamma-D-glutamyl-meso-2,6-diaminopimeloyl-D-alanyl-D-alanine:undecaprenyl-phosphate phospho-N-acetylmuramoyl-pentapeptide-transferase (EC 2.7.8.13), encoded by 1624__SBML_DOT6SBML_DOT__peg_._656.
- UDP-N-acetylglucosamine + Undecaprenyl-diphospho-N-acetylmuramoyl-L-alanyl-D-glutamyl-meso-2-6-diaminopimeloyl-D-alanyl-D-alanine <-> UDP + Undecaprenyl-diphospho-N-acetylmuramoyl--N-acetylglucosamine-L-ala-D-glu-meso-2-6-diaminopimeloyl-D-ala-D-ala in the cytosol. UDP-N-acetyl-D-glucosamine:undecaprenyl-diphospho-N-acetylmuramoyl-L-alanyl-gamma-D-glutamyl-meso-2,6-diaminopimeloyl-D-alanyl-D-alanine 4-beta-N-acetylglucosaminlytransferase (EC 2.4.1.227), encoded by 1624__SBML_DOT6SBML_DOT__peg_._654.
- UDP-N-acetylglucosamine + MurAc(oyl-L-Ala-D-gamma-Glu-L-Lys-D-Ala-D-Ala)-diphospho- undecaprenol <-> UDP + Undecaprenyl-diphospho-N-acetylmuramoyl-(N-acetylglucosamine)-L-alanyl-gamma-D-glutamyl-L-lysyl-D-alanyl-D-alanine in the cytosol. UDP-N-acetyl-D-glucosamine:N-acetyl-alpha-D-muramyl(oyl-L-Ala-gamma-D-Glu-L-Lys-D-Ala-D-Ala)-diphosphoundecaprenol 4-beta-N-acetylglucosaminlytransferase (EC 2.4.1.227), encoded by 1624__SBML_DOT6SBML_DOT__peg_._654.
- ATP + NH3 + Undecaprenyl-diphospho-N-acetylmuramoyl-(N-acetylglucosamine)-L-alanyl-gamma-D-glutamyl-L-lysyl-D-alanyl-D-alanine -> ADP + Phosphate + H+ + Undecaprenyl-diphospho-N-acetylmuramoyl-(N-acetylglucosamine)-L-alanyl-D-isoglutaminyl-L-lysyl-D-alanyl-D-alanine in the cytosol. Undecaprenyl-diphospho-N-acetylmuramoyl-(N-acetylglucosamine)-L-alanyl-gamma-D-glutamyl-L-lysyl-D-alanyl-D-alanine:ammonia ligase (ADP-forming) (EC 6.3.5.-), encoded by 1624__SBML_DOT6SBML_DOT__peg_._228.

Genes: 1624__SBML_DOT6SBML_DOT__peg_._654, 1624__SBML_DOT6SBML_DOT__peg_._656, 1624__SBML_DOT6SBML_DOT__peg_._219, 1624__SBML_DOT6SBML_DOT__peg_._228

Subsystem: Peptidoglycan biosynthesis